MetaCyc:serotonin and melatonin biosynthesis II in an organism or community that the file does not name
Subsystem of Model Exported from COBRA Toolbox (emilpaulitz/PCM), a genome-scale metabolic model of an organism or community that the file does not name. It holds 7 reactions and 2 genes.

- L-Tryptophan [chloroplast] → Melatonin biosynthesis ex-/import constraint [chloroplast] + L-Tryptophan [cytosol]. transport of tryptophan, no gene assigned.
- Melatonin biosynthesis ex-/import constraint [chloroplast] + Serotonin [cytosol] → Serotonin [chloroplast]. transport of serotonin, no gene assigned.
- [FA0705] CoA 2:0 [Acetyl coenzyme A] + Serotonin → CoA + N-Acetylserotonin in the chloroplast. acetyl-CoA:aralkylamine N-acetyltransferase (EC 2.3.1.87), encoded by At1g26220 or At1g32070. Imported from aragem model, gpr from Uniprot
- N-Acetylserotonin [chloroplast] → Melatonin precursor export pseudo metabolite [chloroplast] + N-Acetylserotonin [cytosol]. transport of N-Acetylserotonin, no gene assigned.
- Melatonin biosynthesis ex-/import constraint [chloroplast] + 5-Methoxytryptamine [cytosol] → 5-Methoxytryptamine [chloroplast]. transport of 5-methoxytryptamine, no gene assigned.
- [FA0705] CoA 2:0 [Acetyl coenzyme A] + 5-Methoxytryptamine → CoA + Melatonin in the chloroplast. SNAT reaction producing melatonin, encoded by At1g32070.
- Melatonin [chloroplast] → Melatonin precursor export pseudo metabolite [chloroplast] + Melatonin [cytosol]. transport of melatonin, no gene assigned.